PEP-dependent transporter in an organism or community that the file does not name
Subsystem of SRR9220528.asm1 (Gibbons-Lab/2021_microbiome_course_data), a genome-scale metabolic model of an organism or community that the file does not name. It holds 5 reactions and 17 genes.
The model file names no subsystems; reactions are grouped by the subsystem or pathway that their identifiers have in BiGG, VMH, KEGG or MetaCyc, so a group may be only a fragment of its pathway.

1. CELLBpts_2
   Cellobiose [extracellular space] + 2 H+ [cytosol] + Phosphoenolpyruvate [cytosol] => Cellobiose 6 phosphate C12H21O14P [cytosol] + Pyruvate [cytosol]
   Genes: k141_11_250 or (k141_11_250 and k141_14_46) or (k141_17_117 and k141_17_118) or (k141_17_41 and k141_3_106) or (k141_17_21 and k141_17_40 and k141_17_42)

2. DACHpts
   Diacetylchitobiose [extracellular space] + Phosphoenolpyruvate [cytosol] => Diacetylchitobiose-6-phosphate [cytosol] + Pyruvate [cytosol]
   Genes: k141_11_250 and k141_14_47

3. GLCADpts
   Alpha D-glucose [extracellular space] + Phosphoenolpyruvate [cytosol] => Alpha-D-glucose 6 phosphate [cytosol] + Pyruvate [cytosol]
   Genes: k141_11_295 and k141_54_123

4. D-sorbitol transport via PEP:Pyr PTS
   Phosphoenolpyruvate [cytosol] + D-Sorbitol [extracellular space] => Pyruvate [cytosol] + D-Sorbitol 6-phosphate [cytosol]
   Genes: k141_43_10 or k141_43_11 or (k141_8_51 and k141_8_52)

5. TGTpts
   Phosphoenolpyruvate [cytosol] + Tagatose [extracellular space] => Pyruvate [cytosol] + D-Tagatose 6-phosphate [cytosol]
   Genes: k141_43_36

Genes: k141_11_250, k141_14_46, k141_17_117, k141_17_118, k141_17_41, k141_3_106, k141_17_21, k141_17_40, k141_17_42, k141_14_47, k141_11_295, k141_54_123, k141_43_10, k141_43_11, k141_8_51, k141_8_52, k141_43_36